Membrane Lipid Metabolism in an organism or community that the file does not name
Subsystem of 638_or_mb1_mdr_rdr_dp_mb2_lib_bz_fix (emmaatlls/git_repository_emma), a genome-scale metabolic model of an organism or community that the file does not name. It holds 44 reactions and 5 genes.
The model file names no subsystems; reactions are grouped by the subsystem or pathway that their identifiers have in BiGG, VMH, KEGG or MetaCyc, so a group may be only a fragment of its pathway.

1. Acyl-CoA dehydrogenase (dodecanoyl-CoA), EC 1.3.3.6, 1.3.8.7, 1.3.8.8, 1.3.99.-, 1.3.99.3
   Dodecanoyl-CoA (n-C12:0CoA) + Flavin adenine dinucleotide oxidized ⇌ Trans-Dodec-2-enoyl-CoA + Flavin adenine dinucleotide reduced  (cytosol)
   Genes: PIEJJB_02117

2. 3-hydroxyacyl-CoA dehydratase (3-hydroxydodecanoyl-CoA), EC 4.2.1.17, 4.2.1.74
   (S)-3-Hydroxydodecanoyl-CoA ⇌ Trans-Dodec-2-enoyl-CoA + H2O  (cytosol)
   Genes: PIEJJB_00396

3. Acyl-CoA dehydrogenase (tetradecanoyl-CoA), EC 1.3.3.6, 1.3.8.7, 1.3.8.8, 1.3.8.9, 1.3.99.-, 1.3.99.3
   Flavin adenine dinucleotide oxidized + Tetradecanoyl-CoA (n-C14:0CoA) ⇌ Flavin adenine dinucleotide reduced + Trans-Tetradec-2-enoyl-CoA  (cytosol)
   Genes: PIEJJB_02117

4. 3-cis-2-trans-enoyl-CoA isomerase, EC 5.3.3.8
   Tetradecenoyl-CoA (n-C14:1CoA) ⇌ Trans-Tetradec-2-enoyl-CoA  (cytosol)
   Genes: PIEJJB_00396

5. 3-hydroxyacyl-CoA dehydratase (3-hydroxytetradecanoyl-CoA), EC 4.2.1.17, 4.2.1.74
   (S)-3-Hydroxytetradecanoyl-CoA ⇌ H2O + Trans-Tetradec-2-enoyl-CoA  (cytosol)
   Genes: PIEJJB_00396

6. 3-cis-2-trans-enoyl-CoA isomerase, EC 5.3.3.8
   Hexadecenoyl-CoA (n-C16:1CoA) ⇌ Trans-Hexadec-2-enoyl-CoA  (cytosol)
   Genes: PIEJJB_00396

7. 3-hydroxyacyl-CoA dehydratase (3-hydroxyhexadecanoyl-CoA), EC 4.2.1.17, 4.2.1.74
   (S)-3-Hydroxyhexadecanoyl-CoA ⇌ H2O + Trans-Hexadec-2-enoyl-CoA  (cytosol)
   Genes: PIEJJB_00396

8. 3-cis-2-trans-enoyl-CoA isomerase, EC 5.3.3.8
   Octadecenoyl-CoA (n-C18:1CoA) ⇌ Trans-Octadec-2-enoyl-CoA  (cytosol)
   Genes: PIEJJB_00396

9. 3-hydroxyacyl-CoA dehydratase (3-hydroxyoctadecanoyl-CoA), EC 4.2.1.134, 4.2.1.17
   (S)-3-Hydroxyoctadecanoyl-CoA ⇌ H2O + Trans-Octadec-2-enoyl-CoA  (cytosol)
   Genes: PIEJJB_00396

10. 3-hydroxyacyl-CoA dehydrogenase (3-hydroxyacyl-CoA dehydrogenase (3-oxovaleryl-CoA))
   3-Ocopentanoyl-CoA + H+ + Nicotinamide adenine dinucleotide - reduced ⇌ 3-Hydroxypentoyl-CoA + Nicotinamide adenine dinucleotide  (cytosol)
   Genes: PIEJJB_00396

11. 3-hydroxyacyl-CoA dehydratase (3-hydroxypentanoyl-CoA)
   3-Hydroxypentoyl-CoA ⇌ H2O + Pent-2-enoyl-CoA  (cytosol)
   Genes: PIEJJB_00396

12. 3-ketoacyl-CoA thiolase
   3-Oxododecanoyl-CoA + Coenzyme A → Acetyl-CoA + Decanoyl-CoA (n-C10:0CoA)  (cytosol)
   Genes: PIEJJB_00395

13. Acetyl-CoA C-acetyltransferase, EC 2.3.1.9
   2 Acetyl-CoA ⇌ Acetoacetyl-CoA + Coenzyme A  (cytosol)
   Genes: PIEJJB_00106 or PIEJJB_00395

14. 3-hydroxyacyl-CoA dehydrogenase (acetoacetyl-CoA), EC 1.1.1.35
   Acetoacetyl-CoA + H+ + Nicotinamide adenine dinucleotide - reduced ⇌ (S)-3-Hydroxybutanoyl-CoA + Nicotinamide adenine dinucleotide  (cytosol)
   Genes: PIEJJB_00396

15. 3-hydroxyacyl-CoA dehydratase (3-hydroxybutanoyl-CoA), EC 4.2.1.150, 4.2.1.17, 4.2.1.55
   (S)-3-Hydroxybutanoyl-CoA ⇌ Crotonoyl-CoA + H2O  (cytosol)
   Genes: PIEJJB_00396

16. 3-hydroxyacyl-CoA dehydrogenase (acetoacetyl-CoA), EC 1.1.1.35
   (S)-3-Hydroxybutanoyl-CoA + Nicotinamide adenine dinucleotide → Acetoacetyl-CoA + H+ + Nicotinamide adenine dinucleotide - reduced  (cytosol)
   Genes: PIEJJB_00396

17. 3-ketoacyl-CoA thiolase, EC 2.3.1.9
   Acetoacetyl-CoA + Coenzyme A → 2 Acetyl-CoA  (cytosol)
   Genes: PIEJJB_00395

18. Acetyl-CoA C-acyltransferase (butanoyl-CoA) (r), EC 2.3.1.16, 2.3.1.9
   Acetyl-CoA + Butanoyl-CoA ⇌ 3-Oxohexanoyl-CoA + Coenzyme A  (cytosol)
   Genes: PIEJJB_00395

19. 3-hydroxyacyl-CoA dehydrogenase (3-oxohexanoyl-CoA), EC 1.1.1.211, 1.1.1.35
   3-Oxohexanoyl-CoA + H+ + Nicotinamide adenine dinucleotide - reduced ⇌ (S)-3-Hydroxyhexanoyl-CoA + Nicotinamide adenine dinucleotide  (cytosol)
   Genes: PIEJJB_00396

20. 3-hydroxyacyl-CoA dehydratase (3-hydroxyhexanoyl-CoA), EC 4.2.1.17, 4.2.1.74
   (S)-3-Hydroxyhexanoyl-CoA ⇌ H2O + Trans-Hex-2-enoyl-CoA  (cytosol)
   Genes: PIEJJB_00396

21. 3-hydroxyacyl-CoA dehydrogenase (3-oxohexanoyl-CoA), EC 1.1.1.211, 1.1.1.35
   (S)-3-Hydroxyhexanoyl-CoA + Nicotinamide adenine dinucleotide → 3-Oxohexanoyl-CoA + H+ + Nicotinamide adenine dinucleotide - reduced  (cytosol)
   Genes: PIEJJB_00396

22. Acetyl-CoA C-acyltransferase (hexanoyl-CoA) (r), EC 2.3.1.9
   Acetyl-CoA + Hexanoyl-CoA (n-C6:0CoA) ⇌ 3-Oxooctanoyl-CoA + Coenzyme A  (cytosol)
   Genes: PIEJJB_00395

23. 3-ketoacyl-CoA thiolase
   3-Oxooctanoyl-CoA + Coenzyme A → Acetyl-CoA + Hexanoyl-CoA (n-C6:0CoA)  (cytosol)
   Genes: PIEJJB_00395

24. Acetyl-CoA C-acyltransferase (octanoyl-CoA) (r), EC 2.3.1.16, 2.3.1.9
   Acetyl-CoA + Octanoyl-CoA (n-C8:0CoA) ⇌ 3-Oxodecanoyl-CoA + Coenzyme A  (cytosol)
   Genes: PIEJJB_00395

25. 3-hydroxyacyl-CoA dehydrogenase (3-oxodecanoyl-CoA), EC 1.1.1.211, 1.1.1.35
   3-Oxodecanoyl-CoA + H+ + Nicotinamide adenine dinucleotide - reduced ⇌ (S)-3-Hydroxydecanoyl-CoA + Nicotinamide adenine dinucleotide  (cytosol)
   Genes: PIEJJB_00396

26. 3-hydroxyacyl-CoA dehydratase (3-hydroxydecanoyl-CoA), EC 4.2.1.17, 4.2.1.74
   (S)-3-Hydroxydecanoyl-CoA ⇌ Trans-Dec-2-enoyl-CoA + H2O  (cytosol)
   Genes: PIEJJB_00396

27. Acyl-CoA dehydrogenase (decanoyl-CoA), EC 1.3.99.3
   Decanoyl-CoA (n-C10:0CoA) + Flavin adenine dinucleotide oxidized ⇌ Trans-Dec-2-enoyl-CoA + Flavin adenine dinucleotide reduced  (cytosol)
   Genes: PIEJJB_02117

28. 3-hydroxyacyl-CoA dehydrogenase (3-oxodecanoyl-CoA), EC 1.1.1.211, 1.1.1.35
   (S)-3-Hydroxydecanoyl-CoA + Nicotinamide adenine dinucleotide → 3-Oxodecanoyl-CoA + H+ + Nicotinamide adenine dinucleotide - reduced  (cytosol)
   Genes: PIEJJB_00396

29. Acetyl-CoA C-acyltransferase (decanoyl-CoA) (r), EC 2.3.1.9
   Acetyl-CoA + Decanoyl-CoA (n-C10:0CoA) ⇌ 3-Oxododecanoyl-CoA + Coenzyme A  (cytosol)
   Genes: PIEJJB_00395

30. 3-hydroxyacyl-CoA dehydrogenase (3-oxododecanoyl-CoA), EC 1.1.1.211, 1.1.1.35
   3-Oxododecanoyl-CoA + H+ + Nicotinamide adenine dinucleotide - reduced ⇌ (S)-3-Hydroxydodecanoyl-CoA + Nicotinamide adenine dinucleotide  (cytosol)
   Genes: PIEJJB_00396

31. 3-hydroxyacyl-CoA dehydrogenase (3-oxododecanoyl-CoA), EC 1.1.1.211, 1.1.1.35
   (S)-3-Hydroxydodecanoyl-CoA + Nicotinamide adenine dinucleotide → 3-Oxododecanoyl-CoA + H+ + Nicotinamide adenine dinucleotide - reduced  (cytosol)
   Genes: PIEJJB_00396

32. Acetyl-CoA C-acyltransferase (dodecanoyl-CoA) (r), EC 2.3.1.16, 2.3.1.9
   Acetyl-CoA + Dodecanoyl-CoA (n-C12:0CoA) ⇌ 3-Oxotetradecanoyl-CoA + Coenzyme A  (cytosol)
   Genes: PIEJJB_00395

33. 3-hydroxyacyl-CoA dehydrogenase (3-oxotetradecanoyl-CoA), EC 1.1.1.211, 1.1.1.35
   3-Oxotetradecanoyl-CoA + H+ + Nicotinamide adenine dinucleotide - reduced ⇌ (S)-3-Hydroxytetradecanoyl-CoA + Nicotinamide adenine dinucleotide  (cytosol)
   Genes: PIEJJB_00396

34. Acetyl-CoA C-acyltransferase (tetradecanoyl-CoA) (r), EC 2.3.1.155, 2.3.1.16, 2.3.1.9
   Acetyl-CoA + Tetradecanoyl-CoA (n-C14:0CoA) ⇌ 3-Oxohexadecanoyl-CoA + Coenzyme A  (cytosol)
   Genes: PIEJJB_00395

35. 3-hydroxyacyl-CoA dehydrogenase (3-oxohexadecanoyl-CoA), EC 1.1.1.211, 1.1.1.35
   3-Oxohexadecanoyl-CoA + H+ + Nicotinamide adenine dinucleotide - reduced ⇌ (S)-3-Hydroxyhexadecanoyl-CoA + Nicotinamide adenine dinucleotide  (cytosol)
   Genes: PIEJJB_00396

36. 3-hydroxyacyl-CoA dehydrogenase (3-oxohexadecanoyl-CoA), EC 1.1.1.211, 1.1.1.35
   (S)-3-Hydroxyhexadecanoyl-CoA + Nicotinamide adenine dinucleotide → 3-Oxohexadecanoyl-CoA + H+ + Nicotinamide adenine dinucleotide - reduced  (cytosol)
   Genes: PIEJJB_00396

37. Acetyl-CoA acyltransferase (hexadecanoyl-CoA), (r)
   3-Oxooctadecanoyl-CoA + Coenzyme A ⇌ Acetyl-CoA + Palmitoyl-CoA (n-C16:0CoA)  (cytosol)
   Genes: PIEJJB_00395

38. Acetyl-CoA carboxylase, EC 6.4.1.2
   Acetyl-CoA + ATP + Bicarbonate → ADP + H+ + Malonyl CoA + Phosphate  (cytosol)
   Genes: PIEJJB_01007

39. Acetyl-CoA:oxalate CoA-transferase
   Acetyl-CoA + Oxalate ⇌ Acetate + Oxalyl-CoA  (cytosol)

40. 3-hydroxyacyl-CoA dehydrogenase (3-oxooctanoyl-CoA), EC 1.1.1.211, 1.1.1.35
   3-Oxooctanoyl-CoA + H+ + Nicotinamide adenine dinucleotide - reduced ⇌ (S)-3-Hydroxyoctanoyl-CoA + Nicotinamide adenine dinucleotide  (cytosol)
   Genes: PIEJJB_00396

41. 3-hydroxyacyl-CoA dehydratase (3-hydroxyoctanoyl-CoA), EC 4.2.1.17, 4.2.1.74
   (S)-3-Hydroxyoctanoyl-CoA ⇌ H2O + Trans-Oct-2-enoyl-CoA  (cytosol)
   Genes: PIEJJB_00396

42. 3-hydroxyacyl-CoA dehydrogenase (3-oxooctanoyl-CoA), EC 1.1.1.211, 1.1.1.35
   (S)-3-Hydroxyoctanoyl-CoA + Nicotinamide adenine dinucleotide → 3-Oxooctanoyl-CoA + H+ + Nicotinamide adenine dinucleotide - reduced  (cytosol)
   Genes: PIEJJB_00396

43. 3-hydroxyacyl-CoA dehydrogenase (3-oxooctadecanoyl-CoA), peroxisomal, EC 1.1.1.35
   3-Oxooctadecanoyl-CoA + H+ + Nicotinamide adenine dinucleotide - reduced ⇌ (S)-3-Hydroxyoctadecanoyl-CoA + Nicotinamide adenine dinucleotide  (cytosol)
   Genes: PIEJJB_00396

44. 3-hydroxyacyl-CoA dehydrogenase (3-oxooctadecanoyl-CoA), EC 1.1.1.35
   (S)-3-Hydroxyoctadecanoyl-CoA + Nicotinamide adenine dinucleotide → 3-Oxooctadecanoyl-CoA + H+ + Nicotinamide adenine dinucleotide - reduced  (cytosol)
   Genes: PIEJJB_00396

Genes: PIEJJB_00395, PIEJJB_00106, PIEJJB_01007, PIEJJB_02117, PIEJJB_00396